146 (SBRG/bigg_models): Nitrogen Metabolism
Organism: an organism or community that the file does not name
13 reactions and 16 genes.

reaction | equation | compartment | EC | gene rule | PMID
4-(2-Aminoethyl)-1,2-benzenediol:oxygen oxidoreductase(deaminating)(flavin-containing) | H2O + O2 + Dopamine -> Ammonium + Hydrogen peroxide + 3,4-Dihydroxyphenylacetaldehyde | periplasm | 1.4.3.21, 1.4.3.4, 1.4.9.2 | ECSE_1471 | -
Allantoinase | H2O + Allantoin -> H+ + Allantoate | cytosol | 3.5.2.5 | ECSE_0537 | -
Cyanate aminohydrolase | Bicarbonate + Cyanate + 3 H+ -> Ammonium + 2 CO2 | cytosol | 4.2.1.104 | ECSE_0365 | -
NADH:flavorubredoxin oxidoreductase | 2 Nitric oxide + NADH + H+ -> Nitrous oxide + H2O + NAD+ | cytosol | 1.7.1.14 | ECSE_2958 and ECSE_2959 | -
Nitrate reductase (Ubiquinol-8) | Nitrate [periplasm] + Ubiquinol-8 [cytosol] -> Nitrite [periplasm] + H2O [periplasm] + Ubiquinone-8 [cytosol] | several | - | (ECSE_2471 and ECSE_2474) and ECSE_2470 and ECSE_2473 and ECSE_2472 | -
Nitrite Reductase (Ubiquinole-8, periplasm) | Nitrite [periplasm] + 3 Ubiquinol-8 [cytosol] + 2 H+ [periplasm] -> 2 H2O [periplasm] + Ammonium [periplasm] + 3 Ubiquinone-8 [cytosol] | several | - | ECSE_4365 and ECSE_4366 and ECSE_4367 and ECSE_4368 | -
Nitrite Reductase (Menaquinole-8, periplasm) | Nitrite [periplasm] + 2 H+ [periplasm] + 3 Menaquinol 8 [cytosol] -> Ammonium [periplasm] + 2 H2O [periplasm] + 3 Menaquinone 8 [cytosol] | several | - | ECSE_4365 and ECSE_4366 and ECSE_4367 and ECSE_4368 | -
Nitrate reductase (Menaquinol-8) (periplasm) | Nitrate [periplasm] + Menaquinol 8 [cytosol] -> Nitrite [periplasm] + H2O [periplasm] + Menaquinone 8 [cytosol] | several | 1.7.99.4 | (ECSE_2471 and ECSE_2474) and ECSE_2470 | -
Nitric oxide dioxygenase | 2 Nitric oxide + 2 O2 + NADH -> NAD+ + H+ + 2 Nitrate | cytosol | 1.14.12.17 | ECSE_2840 | -
Nitric oxide dioxygenase | 2 Nitric oxide + 2 O2 + NADPH -> NADP+ + H+ + 2 Nitrate | cytosol | 1.14.12.17 | ECSE_2840 | -
Phenethylamine oxidase | Phenethylamine + O2 + H2O -> Ammonium + Hydrogen peroxide + Phenylacetaldehyde | periplasm | 1.4.3.21, 1.4.3.22, 1.4.3.4 | ECSE_1471 | -
Tyramine:oxygen oxidoreductase(deaminating)(flavin-containing) (periplasm) | H2O + O2 + Tyramine -> Ammonium + Hydrogen peroxide + 4-Hydroxyphenylacetaldehyde | periplasm | 1.4.3.21, 1.4.3.22, 1.4.3.4 | ECSE_1471 | -
Ureidoglycolate hydrolase | (-)-Ureidoglycolate + H2O + 2 H+ -> 2 Ammonium + CO2 + Glyoxylate | cytosol | 3.5.1.116, 3.5.3.19 | ECSE_0531 | -